Pathway: Biosynthesis of secondary metabolites - Staphylococcus aureus 04-02981 (MRSA) (part 2 of 2)
KEGG pathway suy01110
Organism: Staphylococcus aureus 04-02981 (MRSA) (Prokaryotes > Bacteria > Bacilli > Staphylococcus)
The steps and any description are KEGG's general ones. This genome's genes are matched to them by orthology.

Further reactions
  trans,trans-Farnesyl diphosphate <=> all-trans-Heptaprenyl diphosphate. trans,trans-Farnesyl diphosphate + 4 Isopentenyl diphosphate <=> all-trans-Heptaprenyl diphosphate + 4 Diphosphate (R09247, EC 2.5.1.30). Catalysed by heptaprenyl diphosphate synthase component 1: SA2981_1428; heptaprenyl diphosphate synthase component 2: gerCC (SA2981_1426).
  Acyl-carrier protein + Malonyl-CoA <=> Malonyl-[acyl-carrier protein]. Malonyl-CoA + Acyl-carrier protein <=> CoA + Malonyl-[acyl-carrier protein] (R01626, EC 2.3.1.39). Catalysed by [acyl-carrier-protein] S-malonyltransferase: fabD (SA2981_1188).
  Acetyl-CoA <=> Malonyl-CoA. ATP + Acetyl-CoA + HCO3- <=> ADP + Orthophosphate + Malonyl-CoA (R00742, EC 6.4.1.2). Catalysed by acetyl-CoA carboxylase, biotin carboxylase subunit: accC (SA2981_1485), accC (SA2981_1564); acetyl-CoA carboxylase carboxyl transferase subunit alpha: accA (SA2981_1658); acetyl-CoA carboxylase carboxyl transferase subunit beta: accB (SA2981_1659); acetyl-CoA carboxylase biotin carboxyl carrier protein: accB (SA2981_1486), accB (SA2981_1565).
  Acetaldehyde <=> Acetate. Acetaldehyde + NAD+ + H2O <=> Acetate + NADH + H+ (R00710, EC 1.2.1.3). Catalysed by aldehyde dehydrogenase (NAD+): aldA (SA2981_0168), SA2981_2062.
  Acetate <=> Acetyl-CoA. ATP + Acetate + CoA <=> AMP + Diphosphate + Acetyl-CoA (R00235, EC 6.2.1.1). Catalysed by acetyl-CoA synthetase: acsA (SA2981_1691), SA2981_2547.
  Propanoyl-CoA + Acetyl-CoA <=> 2-Methylacetoacetyl-CoA. Propanoyl-CoA + Acetyl-CoA <=> CoA + 2-Methylacetoacetyl-CoA (R00927, EC 2.3.1.16). Catalysed by acetyl-CoA acyltransferase: SA2981_0231.
  Malonyl-CoA <=> Dodecanoyl-[acyl-carrier protein]. Malonyl-CoA + Acetyl-CoA <=> Dodecanoyl-[acyl-carrier protein] (R11671). Catalysed by 3-oxoacyl-[acyl-carrier protein] reductase: fabG (SA2981_1189), SA2981_1238; enoyl-[acyl-carrier protein] reductase I: fabI (SA2981_0965); [acyl-carrier-protein] S-malonyltransferase: fabD.
  Oxaloacetate <=> Phosphoenolpyruvate. ATP + Oxaloacetate <=> ADP + Phosphoenolpyruvate + CO2 (R00341, EC 4.1.1.49). Catalysed by phosphoenolpyruvate carboxykinase (ATP): pckA (SA2981_1746).
  Phosphoenolpyruvate + Glycerone <=> Pyruvate + Glycerone phosphate (R01012, EC 2.7.1.121). Catalysed by phosphoenolpyruvate---glycerone phosphotransferase subunit DhaK: dhaK (SA2981_0626).
  sn-Glycerol 1-phosphate <=> Heptaprenylglyceryl phosphate. sn-Glycerol 1-phosphate + all-trans-Heptaprenyl diphosphate <=> Heptaprenylglyceryl phosphate + Diphosphate (R12699, EC 2.5.1.-). Catalysed by heptaprenylglyceryl phosphate synthase: pcrB (SA2981_1863).
  Heptaprenylglycerol <=> Diacetylheptaprenylglycerol. Heptaprenylglycerol + 2 Acetyl-CoA <=> Diacetylheptaprenylglycerol + 2 CoA (R12701, EC 2.3.1.-). Catalysed by heptaprenylglycerol acetyltransferase: SA2981_0740.
  Pyruvate <=> Phosphoenolpyruvate. ATP + Pyruvate <=> ADP + Phosphoenolpyruvate (R00200, EC 2.7.1.40). Catalysed by pyruvate kinase: pykA (SA2981_1656).
  Pyruvate <=> Acetyl-CoA. Pyruvate + CoA + NAD+ <=> Acetyl-CoA + CO2 + NADH + H+ (R00209, EC 1.2.1.104). Catalysed by pyruvate dehydrogenase E1 component subunit alpha: pdhA (SA2981_1050); pyruvate dehydrogenase E1 component subunit beta: pdhB (SA2981_1051); dihydrolipoyl dehydrogenase: pdhD, SA2981_1477; pyruvate dehydrogenase E2 component (dihydrolipoyllysine-residue acetyltransferase): pdhC (SA2981_1052).
  Pyruvate <=> Acetyl-CoA. 2 Reduced ferredoxin + Acetyl-CoA + CO2 + 2 H+ <=> 2 Oxidized ferredoxin + Pyruvate + CoA (R01196, EC 1.2.7.11). Catalysed by 2-oxoglutarate/2-oxoacid ferredoxin oxidoreductase subunit alpha: SA2981_1247; 2-oxoglutarate/2-oxoacid ferredoxin oxidoreductase subunit beta: SA2981_1248.
  L-Tyrosine <=> 3-(4-Hydroxyphenyl)pyruvate. L-Tyrosine + 2-Oxoglutarate <=> 3-(4-Hydroxyphenyl)pyruvate + L-Glutamate (R00734, EC 2.6.1.9). Catalysed by histidinol-phosphate aminotransferase: SA2981_0701, SA2981_2617.
  Dimethylallyl diphosphate <=> tRNA containing 6-isopentenyladenosine. Dimethylallyl diphosphate + tRNA adenine <=> Diphosphate + tRNA containing 6-isopentenyladenosine (R01122, EC 2.5.1.75). Catalysed by tRNA dimethylallyltransferase: miaA (SA2981_1260).
  (S)-2-Acetolactate <=> (R)-Acetoin. (S)-2-Acetolactate <=> (R)-Acetoin + CO2 (R02948, EC 4.1.1.5). Catalysed by acetolactate decarboxylase: SA2981_2143, SA2981_2539.
  Diacetyl <=> (S)-Acetoin. Diacetyl + NADH + H+ <=> (S)-Acetoin + NAD+ (R09078, EC 1.1.1.304). Catalysed by meso-butanediol dehydrogenase / (S,S)-butanediol dehydrogenase / diacetyl reductase: butA (SA2981_0127); meso-butanediol dehydrogenase / (S,S)-butanediol dehydrogenase / diacetyl reductase: SA2981_2409.
  2-Oxoglutarate <=> Succinyl-CoA. 2 Reduced ferredoxin + Succinyl-CoA + CO2 + 2 H+ <=> 2 Oxidized ferredoxin + 2-Oxoglutarate + CoA (R01197, EC 1.2.7.11, 1.2.7.3). Catalysed by 2-oxoglutarate/2-oxoacid ferredoxin oxidoreductase subunit alpha: SA2981_1247; 2-oxoglutarate/2-oxoacid ferredoxin oxidoreductase subunit beta: SA2981_1248.
  2-Oxoglutarate <=> Succinyl-CoA. 2-Oxoglutarate + CoA + NAD+ <=> Succinyl-CoA + CO2 + NADH + H+ (R08549, EC 1.2.1.105). Catalysed by 2-oxoglutarate dehydrogenase E1 component: odhA (SA2981_1367); dihydrolipoyl dehydrogenase: pdhD, SA2981_1477; 2-oxoglutarate dehydrogenase E2 component (dihydrolipoamide succinyltransferase): odhB (SA2981_1366).
  L-Glutamate <=> 2-Oxoglutarate. 2 L-Glutamate + NADP+ <=> L-Glutamine + 2-Oxoglutarate + NADPH + H+ (R00114, EC 1.4.1.13). Catalysed by glutamate synthase (NADPH) large chain: gltB (SA2981_0447); glutamate synthase (NADPH) small chain: gltD (SA2981_0448).
  L-Glutamate <=> N-Acetyl-L-glutamate. Acetyl-CoA + L-Glutamate <=> CoA + N-Acetyl-L-glutamate (R00259, EC 2.3.1.1). Catalysed by glutamate N-acetyltransferase / amino-acid N-acetyltransferase: argJ (SA2981_0184).
  N-Acetyl-L-glutamate <=> N-Acetyl-L-glutamate 5-phosphate. ATP + N-Acetyl-L-glutamate <=> ADP + N-Acetyl-L-glutamate 5-phosphate (R02649, EC 2.7.2.8). Catalysed by acetylglutamate kinase: SA2981_0183.
  Uroporphyrinogen I <=> Coproporphyrinogen I. Uroporphyrinogen I <=> Coproporphyrinogen I + 4 CO2 (R04972, EC 4.1.1.37). Catalysed by uroporphyrinogen decarboxylase: hemE.
  Coproporphyrinogen III <=> Coproporphyrin III. Coproporphyrinogen III + 3 Oxygen <=> Coproporphyrin III + 3 Hydrogen peroxide (R04178, EC 1.3.3.15). Catalysed by protoporphyrinogen/coproporphyrinogen III oxidase: hemY.
  Heme <=> Heme O. Heme + H2O + trans,trans-Farnesyl diphosphate <=> Heme O + Diphosphate (R07411, EC 2.5.1.141). Catalysed by heme o synthase: ctaB (SA2981_1073).
  Heme O <=> Heme A. Heme O + H2O + 2 Acceptor <=> Heme A + 2 Reduced acceptor (R07412, EC 1.17.99.9). Catalysed by heme a synthase: ctaA (SA2981_1072).
  Heme <=> 5-Oxo-delta-bilirubin. Heme + 5 Reduced acceptor + 4 Oxygen <=> 5-Oxo-delta-bilirubin + Fe2+ + Formaldehyde + 5 Acceptor + 4 H2O (R10468, EC 1.14.99.48). Catalysed by heme oxygenase (staphylobilin-producing): isdI (SA2981_0166), isdG (SA2981_1092).
  3-Phospho-D-glycerate <=> 3-Phospho-D-glyceroyl phosphate. ATP + 3-Phospho-D-glycerate <=> ADP + 3-Phospho-D-glyceroyl phosphate (R01512, EC 2.7.2.3). Catalysed by phosphoglycerate kinase: pgk (SA2981_0751).
  3-Phospho-D-glycerate <=> 3-Phosphonooxypyruvate. 3-Phospho-D-glycerate + NAD+ <=> 3-Phosphonooxypyruvate + NADH + H+ (R01513, EC 1.1.1.95). Catalysed by D-3-phosphoglycerate dehydrogenase / 2-oxoglutarate reductase: serA (SA2981_1682).
  L-Serine <=> Pyruvate. L-Serine <=> Pyruvate + Ammonia (R00220, EC 4.3.1.17, 4.3.1.19). Catalysed by L-serine dehydratase: SA2981_2466, SA2981_2467; threonine dehydratase: ilvA (SA2981_1393), ilvA (SA2981_2002).
  L-Cystathionine <=> L-Cysteine. L-Cystathionine + H2O <=> L-Cysteine + Ammonia + 2-Oxobutanoate (R01001, EC 4.4.1.1). Catalysed by cystathionine gamma-lyase / homocysteine desulfhydrase: metB (SA2981_0436).
  L-Cystathionine <=> L-Homocysteine. L-Cystathionine + H2O <=> L-Homocysteine + Ammonia + Pyruvate (R01286, EC 4.4.1.13). Catalysed by cysteine-S-conjugate beta-lyase: SA2981_0356.
  L-Homocysteine <=> L-Methionine. 5-Methyltetrahydrofolate + L-Homocysteine <=> Tetrahydrofolate + L-Methionine (R00946, EC 2.1.1.13). Catalysed by methionine synthase / methylenetetrahydrofolate reductase (NADH): SA2981_0355.
  2-(2'-Methylthio)ethylmalic acid <=> 3-(2'-Methylthio)ethylmalic acid (R08620, EC 4.2.1.170). Catalysed by 3-isopropylmalate/(R)-2-methylmalate dehydratase large subunit: leuC.
  2-Oxo-5-methylthiopentanoic acid <=> Homomethionine. 2-Oxo-5-methylthiopentanoic acid + L-Amino acid <=> Homomethionine + 2-Oxo acid (R08622, EC 2.6.1.-). Catalysed by branched-chain amino acid aminotransferase: ilvE.
  L-Homocysteine <=> L-Methionine. 5-Methyltetrahydropteroyltri-L-glutamate + L-Homocysteine <=> Tetrahydropteroyltri-L-glutamate + L-Methionine (R04405, EC 2.1.1.14). Catalysed by 5-methyltetrahydropteroyltriglutamate--homocysteine methyltransferase: metE (SA2981_0354).
  D-Glycerate <=> 2-Phospho-D-glycerate. D-Glycerate + ATP <=> 2-Phospho-D-glycerate + ADP (R08572, EC 2.7.1.165). Catalysed by glycerate 2-kinase: SA2981_0720, SA2981_2369.
  2-Phospho-D-glycerate <=> Phosphoenolpyruvate. 2-Phospho-D-glycerate <=> Phosphoenolpyruvate + H2O (R00658, EC 4.2.1.11). Catalysed by enolase 1/2/3: eno (SA2981_0754).
  2-Phospho-D-glycerate <=> 3-Phospho-D-glycerate (R01518, EC 5.4.2.11, 5.4.2.12). Catalysed by 2,3-bisphosphoglycerate-dependent phosphoglycerate mutase: SA2981_0375, pgm (SA2981_2353); 2,3-bisphosphoglycerate-independent phosphoglycerate mutase: pgm (SA2981_0753).
  Ammonia <=> Carbamoyl phosphate. ATP + Ammonia + HCO3- <=> ADP + Carbamoyl phosphate + H2O (R00150, EC 2.7.2.2). Catalysed by carbamate kinase: SA2981_1126, arcC (SA2981_2571).
  Ammonia <=> L-Glutamine. L-Glutamine + H2O <=> L-Glutamate + Ammonia (R00256, EC 3.5.1.2, 6.3.5.5). Catalysed by carbamoyl-phosphate synthase large subunit: pyrAB; carbamoyl-phosphate synthase small subunit: pyrAA; phosphoribosylformylglycinamidine synthase subunit PurQ / glutaminase: purQ (SA2981_1024).
  L-Proline <=> (S)-1-Pyrroline-5-carboxylate. L-Proline + NAD+ <=> (S)-1-Pyrroline-5-carboxylate + NADH + H+ (R01248, EC 1.5.1.2). Catalysed by pyrroline-5-carboxylate reductase: SA2981_1460.
  L-Proline <=> (S)-1-Pyrroline-5-carboxylate. L-Proline + NADP+ <=> (S)-1-Pyrroline-5-carboxylate + NADPH + H+ (R01251, EC 1.5.1.2). Catalysed by pyrroline-5-carboxylate reductase: SA2981_1460.
  L-Proline <=> (S)-1-Pyrroline-5-carboxylate. L-Proline + Quinone <=> (S)-1-Pyrroline-5-carboxylate + Hydroquinone (R01253, EC 1.5.5.2). Catalysed by proline dehydrogenase: SA2981_1722.
  ATP + Glycerol <=> ADP + sn-Glycerol 3-phosphate (R00847, EC 2.7.1.30). Catalysed by glycerol kinase: glpK (SA2981_1257).
  Links D-Glyceraldehyde and D-Glycerate. D-Glyceraldehyde + NAD+ + H2O <=> D-Glycerate + NADH + H+ (R01752, EC 1.2.1.3). Catalysed by aldehyde dehydrogenase (NAD+): aldA, SA2981_2062.
  Links Triacylglycerol and 1,2-Diacyl-sn-glycerol. Triacylglycerol + H2O <=> 1,2-Diacyl-sn-glycerol + Fatty acid (R02250, EC 3.1.1.3). Catalysed by triacylglycerol lipase: geh (SA2981_0319), lip (SA2981_2610).
  Phosphatidate <=> CDP-diacylglycerol. CTP + Phosphatidate <=> Diphosphate + CDP-diacylglycerol (R01799, EC 2.7.7.41). Catalysed by phosphatidate cytidylyltransferase: cdsA (SA2981_1219).
  Phosphatidate <=> 1-Acyl-sn-glycerol 3-phosphate. Phosphatidate + CoA <=> 1-Acyl-sn-glycerol 3-phosphate + Acyl-CoA (R02241, EC 2.3.1.51). Catalysed by 1-acyl-sn-glycerol-3-phosphate acyltransferase: SA2981_1685.
  Phosphatidylcholine <=> 1,2-Diacyl-sn-glycerol. Phosphatidylcholine + H2O <=> 1,2-Diacyl-sn-glycerol + Choline phosphate (R01312, EC 3.1.4.3). Catalysed by phospholipase C: hlb (SA2981_1965).
  1,2-Diacyl-sn-glycerol <=> Phosphatidate. ATP + 1,2-Diacyl-sn-glycerol <=> ADP + Phosphatidate (R02240, EC 2.7.1.107). Catalysed by diacylglycerol kinase (ATP): SA2981_1854.
  Phosphatidylethanolamine <=> 1,2-Diacyl-sn-glycerol. Phosphatidylethanolamine + H2O <=> 1,2-Diacyl-sn-glycerol + Ethanolamine phosphate (R02052, EC 3.1.4.3). Catalysed by phospholipase C: hlb.
  ADP <=> ATP. ATP + NDP <=> ADP + Nucleoside triphosphate (R00331, EC 2.7.4.6). Catalysed by nucleoside-diphosphate kinase: ndk (SA2981_1425).
  L-Ornithine <=> L-Glutamate 5-semialdehyde. L-Ornithine + 2-Oxoglutarate <=> L-Glutamate 5-semialdehyde + L-Glutamate (R00667, EC 2.6.1.13). Catalysed by ornithine--oxo-acid transaminase: SA2981_0186, rocD (SA2981_0912).
  N-Acetyl-L-glutamate 5-semialdehyde <=> N-Acetyl-L-glutamate 5-phosphate. N-Acetyl-L-glutamate 5-semialdehyde + Orthophosphate + NADP+ <=> N-Acetyl-L-glutamate 5-phosphate + NADPH + H+ (R03443, EC 1.2.1.38). Catalysed by N-acetyl-gamma-glutamyl-phosphate reductase: argC (SA2981_0185).
  sn-Glycerol 3-phosphate <=> Glycerone phosphate. sn-Glycerol 3-phosphate + NAD+ <=> Glycerone phosphate + NADH + H+ (R00842, EC 1.1.1.94). Catalysed by glycerol-3-phosphate dehydrogenase (NAD(P)+): gpsA (SA2981_1430).
  sn-Glycerol 3-phosphate <=> Glycerone phosphate. sn-Glycerol 3-phosphate + NADP+ <=> Glycerone phosphate + NADPH + H+ (R00844, EC 1.1.1.94). Catalysed by glycerol-3-phosphate dehydrogenase (NAD(P)+): gpsA.
  sn-Glycerol 3-phosphate <=> Glycerone phosphate. sn-Glycerol 3-phosphate + FAD <=> Glycerone phosphate + FADH2 (R00848, EC 1.1.5.3). Catalysed by glycerol-3-phosphate dehydrogenase: glpD (SA2981_1258).
  sn-Glycerol 3-phosphate <=> 1-Acyl-sn-glycerol 3-phosphate. Acyl phosphate + sn-Glycerol 3-phosphate <=> 1-Acyl-sn-glycerol 3-phosphate + Orthophosphate (R12241, EC 2.3.1.275). Catalysed by acyl phosphate:glycerol-3-phosphate acyltransferase: plsY (SA2981_1307).
  D-Ribulose 5-phosphate <=> D-Xylulose 5-phosphate (R01529, EC 5.1.3.1). Catalysed by ribulose-phosphate 3-epimerase: cfxE (SA2981_1180).
  2-Polyprenyl-6-methoxy-1,4-benzoquinone <=> 2-Polyprenyl-3-methyl-6-methoxy-1,4-benzoquinone. 2-Polyprenyl-6-methoxy-1,4-benzoquinone + S-Adenosyl-L-methionine <=> 2-Polyprenyl-3-methyl-6-methoxy-1,4-benzoquinone + S-Adenosyl-L-homocysteine (R08774). Catalysed by demethylmenaquinone methyltransferase / 2-methoxy-6-polyprenyl-1,4-benzoquinol methylase: ubiF.
  D-Fructose 6-phosphate <=> D-Fructose 1,6-bisphosphate. ATP + D-Fructose 6-phosphate <=> ADP + D-Fructose 1,6-bisphosphate (R00756, EC 2.7.1.11). Catalysed by 6-phosphofructokinase 1: pfk (SA2981_1657).
  D-Fructose 1,6-bisphosphate <=> Glycerone phosphate + D-Glyceraldehyde 3-phosphate (R01068, EC 4.1.2.13). Catalysed by fructose-bisphosphate aldolase, class I: SA2981_2544; fructose-bisphosphate aldolase, class II: fbaA (SA2981_2065).
  D-Glyceraldehyde 3-phosphate <=> Glycerone phosphate (R01015, EC 5.3.1.1). Catalysed by triosephosphate isomerase (TIM): tpi (SA2981_0752).
  D-Glyceraldehyde 3-phosphate <=> 3-Phospho-D-glyceroyl phosphate. D-Glyceraldehyde 3-phosphate + Orthophosphate + NAD+ <=> 3-Phospho-D-glyceroyl phosphate + NADH + H+ (R01061, EC 1.2.1.12, 1.2.1.59). Catalysed by glyceraldehyde 3-phosphate dehydrogenase (phosphorylating): gap (SA2981_0750); glyceraldehyde-3-phosphate dehydrogenase (NAD(P)+) (phosphorylating): gapB (SA2981_1646).
  D-Glyceraldehyde 3-phosphate <=> 3-Phospho-D-glyceroyl phosphate. D-Glyceraldehyde 3-phosphate + Orthophosphate + NADP+ <=> 3-Phospho-D-glyceroyl phosphate + NADPH + H+ (R01063, EC 1.2.1.59). Catalysed by glyceraldehyde-3-phosphate dehydrogenase (NAD(P)+) (phosphorylating): gapB.
  D-Glyceraldehyde 3-phosphate + D-Fructose 6-phosphate <=> D-Erythrose 4-phosphate + D-Xylulose 5-phosphate. D-Fructose 6-phosphate + D-Glyceraldehyde 3-phosphate <=> D-Erythrose 4-phosphate + D-Xylulose 5-phosphate (R01067, EC 2.2.1.1). Catalysed by transketolase: tkt (SA2981_1297).
  D-Glyceraldehyde 3-phosphate + Sedoheptulose 7-phosphate <=> D-Xylulose 5-phosphate + D-Ribose 5-phosphate. Sedoheptulose 7-phosphate + D-Glyceraldehyde 3-phosphate <=> D-Ribose 5-phosphate + D-Xylulose 5-phosphate (R01641, EC 2.2.1.1). Catalysed by transketolase: tkt.
  D-Ribose 5-phosphate <=> 5-Phospho-alpha-D-ribose 1-diphosphate. ATP + D-Ribose 5-phosphate <=> AMP + 5-Phospho-alpha-D-ribose 1-diphosphate (R01049, EC 2.7.6.1). Catalysed by ribose-phosphate pyrophosphokinase: prs (SA2981_0475).
  D-Ribose 5-phosphate <=> D-Ribulose 5-phosphate (R01056, EC 5.3.1.6). Catalysed by ribose 5-phosphate isomerase A: rpi (SA2981_2275).
  D-Glyceraldehyde 3-phosphate + Sedoheptulose 7-phosphate <=> D-Erythrose 4-phosphate + D-Fructose 6-phosphate. Sedoheptulose 7-phosphate + D-Glyceraldehyde 3-phosphate <=> D-Erythrose 4-phosphate + D-Fructose 6-phosphate (R08575, EC 2.2.1.2). Catalysed by transaldolase: SA2981_1736.
  D-Fructose 6-phosphate <=> D-Fructose 1,6-bisphosphate. D-Fructose 1,6-bisphosphate + H2O <=> D-Fructose 6-phosphate + Orthophosphate (R00762, EC 3.1.3.11). Catalysed by fructose-1,6-bisphosphatase III: fbp (SA2981_2452).
  2-Oxoadipate <=> Glutaryl-CoA. 2-Oxoadipate + CoA + NAD+ <=> Glutaryl-CoA + CO2 + NADH + H+ (R01933, EC 1.2.1.-). Catalysed by dihydrolipoyl dehydrogenase: pdhD, SA2981_1477; 2-oxoglutarate dehydrogenase E2 component (dihydrolipoamide succinyltransferase): odhB.
  Glutaryl-CoA <=> Crotonoyl-CoA. Glutaryl-CoA + Electron-transferring flavoprotein <=> Crotonoyl-CoA + Reduced electron-transferring flavoprotein + CO2 (R02488, EC 1.3.8.6). Catalysed by glutaryl-CoA dehydrogenase: SA2981_0233.
  Indole <=> L-Tryptophan. L-Serine + Indole <=> L-Tryptophan + H2O (R00674, EC 4.2.1.20). Catalysed by tryptophan synthase alpha chain: trpA; tryptophan synthase beta chain: trpB.
  2,3,4,5-Tetrahydrodipicolinate <=> N-Acetyl-L-2-amino-6-oxopimelate. 2,3,4,5-Tetrahydrodipicolinate + Acetyl-CoA + H2O <=> N-Acetyl-L-2-amino-6-oxopimelate + CoA (R04364, EC 2.3.1.89). Catalysed by tetrahydrodipicolinate N-acetyltransferase: dapD (SA2981_1351).
  L-Arginine <=> Urea + L-Ornithine. L-Arginine + H2O <=> L-Ornithine + Urea (R00551, EC 3.5.3.1). Catalysed by arginase: arg (SA2981_2103).
  L-Arginine <=> L-Citrulline. L-Arginine + H2O <=> L-Citrulline + Ammonia (R00552, EC 3.5.3.6). Catalysed by arginine deiminase: arcA (SA2981_2574).
  Prephenate <=> 3-(4-Hydroxyphenyl)pyruvate. Prephenate + NAD+ <=> 3-(4-Hydroxyphenyl)pyruvate + CO2 + NADH + H+ (R01728, EC 1.3.1.12). Catalysed by prephenate dehydrogenase: tyrA (SA2981_1319).
  Isocitrate <=> Oxalosuccinate. Isocitrate + NADP+ <=> Oxalosuccinate + NADPH + H+ (R01899, EC 1.1.1.42). Catalysed by isocitrate dehydrogenase: citC (SA2981_1653).
  Oxalosuccinate <=> 2-Oxoglutarate. Oxalosuccinate <=> 2-Oxoglutarate + CO2 (R00268, EC 1.1.1.42). Catalysed by isocitrate dehydrogenase: citC.
  (S)-Malate <=> Oxaloacetate. (S)-Malate + Quinone <=> Oxaloacetate + Hydroquinone (R00361, EC 1.1.5.4). Catalysed by malate dehydrogenase (quinone): SA2981_2304, mqo2 (SA2981_2545).
  (S)-Malate <=> Fumarate. (S)-Malate <=> Fumarate + H2O (R01082, EC 4.2.1.2). Catalysed by fumarate hydratase, class II: citG (SA2981_1807).
  D-Glucose 1-phosphate <=> alpha-D-Glucose 6-phosphate (R00959, EC 5.4.2.2). Catalysed by phosphoglucomutase: SA2981_2427.
  alpha-D-Glucose 6-phosphate <=> beta-D-Glucose 6-phosphate (R02739, EC 5.3.1.9). Catalysed by glucose-6-phosphate isomerase: pgi (SA2981_0917).
  beta-D-Glucose 6-phosphate <=> D-Glucono-1,5-lactone 6-phosphate. beta-D-Glucose 6-phosphate + NADP+ <=> D-Glucono-1,5-lactone 6-phosphate + NADPH + H+ (R02736, EC 1.1.1.363, 1.1.1.49). Catalysed by glucose-6-phosphate 1-dehydrogenase: SA2981_1462.
  D-Glucono-1,5-lactone 6-phosphate <=> 6-Phospho-D-gluconate. D-Glucono-1,5-lactone 6-phosphate + H2O <=> 6-Phospho-D-gluconate (R02035, EC 3.1.1.31). Catalysed by 6-phosphogluconolactonase: SA2981_1879.
  6-Phospho-D-gluconate <=> D-Ribulose 5-phosphate. 6-Phospho-D-gluconate + NADP+ <=> D-Ribulose 5-phosphate + CO2 + NADPH + H+ (R01528, EC 1.1.1.44). Catalysed by 6-phosphogluconate dehydrogenase: gnd (SA2981_1468).
  6-Phospho-D-gluconate <=> D-Ribulose 5-phosphate. 6-Phospho-D-gluconate + NAD+ <=> D-Ribulose 5-phosphate + CO2 + NADH + H+ (R10221, EC 1.1.1.343). Catalysed by 6-phosphogluconate dehydrogenase: gnd.
  beta-D-Glucose 6-phosphate <=> D-Glucono-1,5-lactone 6-phosphate. beta-D-Glucose 6-phosphate + NAD+ <=> D-Glucono-1,5-lactone 6-phosphate + NADH + H+ (R10907, EC 1.1.1.363). Catalysed by glucose-6-phosphate 1-dehydrogenase: SA2981_1462.
  alpha-D-Glucose 6-phosphate <=> beta-D-Fructose 6-phosphate (R02740, EC 5.3.1.9). Catalysed by glucose-6-phosphate isomerase: pgi.
  alpha-D-Glucose 6-phosphate <=> D-Fructose 6-phosphate (R13199, EC 5.3.1.9). Catalysed by glucose-6-phosphate isomerase: pgi.
  D-Glucose 1-phosphate <=> D-Glucose 6-phosphate (R08639, EC 5.4.2.2). Catalysed by phosphoglucomutase: SA2981_2427.
  D-Glucose 6-phosphate <=> D-Glucose. ATP + D-Glucose <=> ADP + D-Glucose 6-phosphate (R00299, EC 2.7.1.2). Catalysed by glucokinase: glcK (SA2981_1505).
  D-Gluconic acid <=> 6-Phospho-D-gluconate. ATP + D-Gluconic acid <=> ADP + 6-Phospho-D-gluconate (R01737, EC 2.7.1.12). Catalysed by gluconokinase: gntK (SA2981_2442).
  D-Glucose 6-phosphate <=> D-Fructose 6-phosphate (R00771, EC 5.3.1.9). Catalysed by glucose-6-phosphate isomerase: pgi.
  1D-myo-Inositol 3-phosphate <=> myo-Inositol. 1D-myo-Inositol 3-phosphate + H2O <=> myo-Inositol + Orthophosphate (R01187, EC 3.1.3.25). Catalysed by myo-inositol-1(or 4)-monophosphatase: SA2981_1064, SA2981_2250.
  L-Homoserine <=> O-Succinyl-L-homoserine. Succinyl-CoA + L-Homoserine <=> CoA + O-Succinyl-L-homoserine (R01777, EC 2.3.1.46). Catalysed by homoserine O-acetyltransferase/O-succinyltransferase: SA2981_0012.
  O-Succinyl-L-homoserine <=> Succinate + L-Cystathionine. O-Succinyl-L-homoserine + L-Cysteine <=> L-Cystathionine + Succinate (R03260, EC 2.5.1.48). Catalysed by cystathionine gamma-synthase: SA2981_0357.
  Succinate <=> Succinyl-CoA. ATP + Succinate + CoA <=> ADP + Orthophosphate + Succinyl-CoA (R00405, EC 6.2.1.5). Catalysed by succinyl-CoA synthetase alpha subunit: sucD (SA2981_1204); succinyl-CoA synthetase beta subunit: sucC (SA2981_1203).
  Succinate <=> Fumarate. Quinone + Succinate <=> Hydroquinone + Fumarate (R02164, EC 1.3.5.1). Catalysed by succinate dehydrogenase flavoprotein subunit: sdhA (SA2981_1104); succinate dehydrogenase iron-sulfur subunit: sdhB (SA2981_1105); succinate dehydrogenase cytochrome b subunit: sdhC (SA2981_1103).
  L-Threonine <=> Glycine. L-Threonine <=> Glycine + Acetaldehyde (R00751, EC 4.1.2.48). Catalysed by threonine aldolase: SA2981_1271.
  L-Threonine <=> 2-Oxobutanoate. L-Threonine <=> 2-Oxobutanoate + Ammonia (R00996, EC 4.3.1.19). Catalysed by threonine dehydratase: ilvA.
  Penicillin <=> 6-Aminopenicillanate. Penicillin + H2O <=> Carboxylate + 6-Aminopenicillanate (R02170, EC 3.5.1.11). Catalysed by penicillin V amidase: SA2981_0275.
  Fe-coproporphyrin III <=> Coproporphyrin III. Fe-coproporphyrin III + 2 H+ <=> Coproporphyrin III + Fe2+ (R11329, EC 4.99.1.9). Catalysed by protoporphyrin/coproporphyrin ferrochelatase: hemH.
  Aminofructose 6-phosphate <=> Iminoerythrose 4-phosphate. Aminofructose 6-phosphate + D-Ribose 5-phosphate <=> Iminoerythrose 4-phosphate + Sedoheptulose 7-phosphate (R06590, EC 2.2.1.1). Catalysed by transketolase: tkt.
  4,4'-Diaponeurosporene <=> 4,4'-Diaponeurosporenic acid. 4,4'-Diaponeurosporene + 3 Reduced acceptor + 3 Oxygen <=> 4,4'-Diaponeurosporenic acid + 3 Acceptor + 4 H2O (R07654). Catalysed by diapolycopene oxygenase: SA2981_2501.
  4,4'-Diaponeurosporene <=> 4,4'-Diapolycopene. 4,4'-Diaponeurosporene + FAD <=> 4,4'-Diapolycopene + FADH2 (R09746, EC 1.3.8.2). Catalysed by 4,4'-diapophytoene desaturase: crtN.
  4,4'-Diapolycopene <=> 4,4'-Diapolycopenedial. 4,4'-Diapolycopene + 4 Reduced acceptor + 4 Oxygen <=> 4,4'-Diapolycopenedial + 4 Acceptor + 6 H2O (R09671, EC 1.14.99.44). Catalysed by diapolycopene oxygenase: SA2981_2501.
  4,4'-Diapolycopenedial <=> 4,4'-Diapolycopene-4,4'-dioate. 4,4'-Diapolycopenedial + 2 H2O + 2 Acceptor <=> 4,4'-Diapolycopene-4,4'-dioate + 2 Reduced acceptor (R11914, EC 1.2.99.10). Catalysed by 4,4'-diapolycopenoate synthase / 4,4'-diaponeurosporenal dehydrogenase: aldH.
  AMP <=> ADP. ATP + AMP <=> 2 ADP (R00127, EC 2.7.4.3). Catalysed by adenylate kinase: adk (SA2981_2167).
  IMP <=> 1-(5'-Phosphoribosyl)-5-formamido-4-imidazolecarboxamide. IMP + H2O <=> 1-(5'-Phosphoribosyl)-5-formamido-4-imidazolecarboxamide (R01127, EC 3.5.4.10). Catalysed by phosphoribosylaminoimidazolecarboxamide formyltransferase / IMP cyclohydrolase: purH (SA2981_1029).
  IMP <=> Xanthosine 5'-phosphate. IMP + NAD+ + H2O <=> Xanthosine 5'-phosphate + NADH + H+ (R01130, EC 1.1.1.205). Catalysed by IMP dehydrogenase: guaB (SA2981_0388).
  Xanthosine 5'-phosphate <=> Xanthine. Xanthosine 5'-phosphate + Diphosphate <=> Xanthine + 5-Phospho-alpha-D-ribose 1-diphosphate (R02142, EC 2.4.2.22, 2.4.2.8). Catalysed by hypoxanthine phosphoribosyltransferase: SA2981_0485; xanthine phosphoribosyltransferase: xprT (SA2981_0386).
  Xanthosine <=> Xanthine. Xanthosine + Orthophosphate <=> Xanthine + alpha-D-Ribose 1-phosphate (R02297, EC 2.4.2.1). Catalysed by purine-nucleoside phosphorylase: pnp (SA2981_0137), deoD (SA2981_2078).
  L-Asparagine <=> L-Aspartate. L-Asparagine + H2O <=> L-Aspartate + Ammonia (R00485, EC 3.5.1.1). Catalysed by L-asparaginase: ansA (SA2981_1435).
  (S)-Lactate <=> Pyruvate. (S)-Lactate + NAD+ <=> Pyruvate + NADH + H+ (R00703, EC 1.1.1.27). Catalysed by L-lactate dehydrogenase: lctE (SA2981_0241), SA2981_2540.
  Ethanol <=> Acetaldehyde. Ethanol + NAD+ <=> Acetaldehyde + NADH + H+ (R00754, EC 1.1.1.1). Catalysed by acetaldehyde dehydrogenase / alcohol dehydrogenase: adhE (SA2981_0149); alcohol dehydrogenase, propanol-preferring: adh1 (SA2981_0582).
  5-Phosphoribosylamine <=> 5-Phospho-alpha-D-ribose 1-diphosphate. 5-Phosphoribosylamine + Diphosphate + L-Glutamate <=> L-Glutamine + 5-Phospho-alpha-D-ribose 1-diphosphate + H2O (R01072, EC 2.4.2.14). Catalysed by amidophosphoribosyltransferase: purF (SA2981_1026).
  L-Leucine <=> 4-Methyl-2-oxopentanoate. L-Leucine + 2-Oxoglutarate <=> 4-Methyl-2-oxopentanoate + L-Glutamate (R01090, EC 2.6.1.42). Catalysed by branched-chain amino acid aminotransferase: ilvE.
  alpha-D-Glucose <=> beta-D-Glucose (R01602, EC 5.1.3.3). Catalysed by aldose 1-epimerase: SA2981_2277.
  beta-D-Glucose <=> beta-D-Glucose 6-phosphate. ATP + beta-D-Glucose <=> ADP + beta-D-Glucose 6-phosphate (R01600, EC 2.7.1.2). Catalysed by glucokinase: glcK.
  Apo-[acyl-carrier protein] <=> Acyl-carrier protein. CoA + Apo-[acyl-carrier protein] <=> Adenosine 3',5'-bisphosphate + Acyl-carrier protein (R01625, EC 2.7.8.7). Catalysed by holo-[acyl-carrier protein] synthase: dpj (SA2981_2012).
  alpha-D-Glucose <=> alpha-D-Glucose 6-phosphate. ATP + alpha-D-Glucose <=> ADP + alpha-D-Glucose 6-phosphate (R01786, EC 2.7.1.2). Catalysed by glucokinase: glcK.
  (R,R)-Butane-2,3-diol <=> (R)-Acetoin. (R,R)-Butane-2,3-diol + NAD+ <=> (R)-Acetoin + NADH + H+ (R02946, EC 1.1.1.4). Catalysed by meso-butanediol dehydrogenase / (S,S)-butanediol dehydrogenase / diacetyl reductase: butA.
  Links (S)-2-Methylbutanoyl-CoA and CoA. (S)-2-Methylbutanoyl-CoA + Enzyme N6-(dihydrolipoyl)lysine <=> CoA + [Dihydrolipoyllysine-residue (2-methylpropanoyl)transferase] S-(2-methylbutanoyl)dihydrolipoyllysine (R03174, EC 2.3.1.168). Catalysed by 2-oxoisovalerate dehydrogenase E2 component (dihydrolipoyl transacylase): bmfBB (SA2981_1474).
  (S,S)-Butane-2,3-diol <=> (S)-Acetoin. (S,S)-Butane-2,3-diol + NAD+ <=> (S)-Acetoin + NADH + H+ (R03707, EC 1.1.1.76). Catalysed by meso-butanediol dehydrogenase / (S,S)-butanediol dehydrogenase / diacetyl reductase: butA; meso-butanediol dehydrogenase / (S,S)-butanediol dehydrogenase / diacetyl reductase: SA2981_2409.
  5-Phosphoribosylamine <=> 5'-Phosphoribosylglycinamide. ATP + 5-Phosphoribosylamine + Glycine <=> ADP + Orthophosphate + 5'-Phosphoribosylglycinamide (R04144, EC 6.3.4.13). Catalysed by phosphoribosylamine---glycine ligase: purD (SA2981_1030).
  5'-Phosphoribosylglycinamide <=> 5'-Phosphoribosyl-N-formylglycinamide. 10-Formyltetrahydrofolate + 5'-Phosphoribosylglycinamide <=> Tetrahydrofolate + 5'-Phosphoribosyl-N-formylglycinamide (R04325, EC 2.1.2.2). Catalysed by phosphoribosylglycinamide formyltransferase 1: purN (SA2981_1028).
  5'-Phosphoribosyl-N-formylglycinamide <=> 2-(Formamido)-N1-(5'-phosphoribosyl)acetamidine. ATP + 5'-Phosphoribosyl-N-formylglycinamide + L-Glutamine + H2O <=> ADP + Orthophosphate + 2-(Formamido)-N1-(5'-phosphoribosyl)acetamidine + L-Glutamate (R04463, EC 6.3.5.3). Catalysed by phosphoribosylformylglycinamidine synthase subunit PurS: purS (SA2981_1023); phosphoribosylformylglycinamidine synthase subunit PurQ / glutaminase: purQ; phosphoribosylformylglycinamidine synthase subunit PurL: purL (SA2981_1025).
  2-(Formamido)-N1-(5'-phosphoribosyl)acetamidine <=> Aminoimidazole ribotide. ATP + 2-(Formamido)-N1-(5'-phosphoribosyl)acetamidine <=> ADP + Orthophosphate + Aminoimidazole ribotide (R04208, EC 6.3.3.1). Catalysed by phosphoribosylformylglycinamidine cyclo-ligase: purM (SA2981_1027).
  Aminoimidazole ribotide <=> 5-Carboxyamino-1-(5-phospho-D-ribosyl)imidazole. ATP + Aminoimidazole ribotide + HCO3- <=> ADP + Orthophosphate + 5-Carboxyamino-1-(5-phospho-D-ribosyl)imidazole (R07404, EC 6.3.4.18). Catalysed by 5-(carboxyamino)imidazole ribonucleotide synthase: purK (SA2981_1021).
  5-Carboxyamino-1-(5-phospho-D-ribosyl)imidazole <=> 1-(5-Phospho-D-ribosyl)-5-amino-4-imidazolecarboxylate (R07405, EC 5.4.99.18). Catalysed by 5-(carboxyamino)imidazole ribonucleotide mutase: purE (SA2981_1020).
  1-(5-Phospho-D-ribosyl)-5-amino-4-imidazolecarboxylate <=> 1-(5'-Phosphoribosyl)-5-amino-4-(N-succinocarboxamide)-imidazole. ATP + 1-(5-Phospho-D-ribosyl)-5-amino-4-imidazolecarboxylate + L-Aspartate <=> ADP + Orthophosphate + 1-(5'-Phosphoribosyl)-5-amino-4-(N-succinocarboxamide)-imidazole (R04591, EC 6.3.2.6). Catalysed by phosphoribosylaminoimidazole-succinocarboxamide synthase: purC (SA2981_1022).
  1-(5'-Phosphoribosyl)-5-amino-4-(N-succinocarboxamide)-imidazole <=> 1-(5'-Phosphoribosyl)-5-amino-4-imidazolecarboxamide. 1-(5'-Phosphoribosyl)-5-amino-4-(N-succinocarboxamide)-imidazole <=> Fumarate + 1-(5'-Phosphoribosyl)-5-amino-4-imidazolecarboxamide (R04559, EC 4.3.2.2). Catalysed by adenylosuccinate lyase: purB (SA2981_1865).
  1-(5'-Phosphoribosyl)-5-amino-4-imidazolecarboxamide <=> 1-(5'-Phosphoribosyl)-5-formamido-4-imidazolecarboxamide. 10-Formyltetrahydrofolate + 1-(5'-Phosphoribosyl)-5-amino-4-imidazolecarboxamide <=> Tetrahydrofolate + 1-(5'-Phosphoribosyl)-5-formamido-4-imidazolecarboxamide (R04560, EC 2.1.2.3). Catalysed by phosphoribosylaminoimidazolecarboxamide formyltransferase / IMP cyclohydrolase: purH.
  N6-Acetyl-LL-2,6-diaminoheptanedioate <=> N-Acetyl-L-2-amino-6-oxopimelate. N6-Acetyl-LL-2,6-diaminoheptanedioate + 2-Oxoglutarate <=> N-Acetyl-L-2-amino-6-oxopimelate + L-Glutamate (R04467, EC 2.6.1.-). Catalysed by aminotransferase: SA2981_1004.
  2-Octaprenyl-6-methoxy-1,4-benzoquinone <=> 2-Octaprenyl-3-methyl-6-methoxy-1,4-benzoquinone. 2-Octaprenyl-6-methoxy-1,4-benzoquinone + S-Adenosyl-L-methionine <=> 2-Octaprenyl-3-methyl-6-methoxy-1,4-benzoquinone + S-Adenosyl-L-homocysteine (R04990). Catalysed by demethylmenaquinone methyltransferase / 2-methoxy-6-polyprenyl-1,4-benzoquinol methylase: ubiF.
  meso-2,3-Butanediol <=> (R)-Acetoin. meso-2,3-Butanediol + NAD+ <=> (R)-Acetoin + NADH + H+ (R10505, EC 1.1.1.-). Catalysed by meso-butanediol dehydrogenase / (S,S)-butanediol dehydrogenase / diacetyl reductase: butA; meso-butanediol dehydrogenase / (S,S)-butanediol dehydrogenase / diacetyl reductase: SA2981_2409.
  UDP-glucose <=> D-Glucose 1-phosphate. UTP + D-Glucose 1-phosphate <=> Diphosphate + UDP-glucose (R00289, EC 2.7.7.9). Catalysed by UTP--glucose-1-phosphate uridylyltransferase: gtaB (SA2981_2436).
  D-Fructose <=> D-Fructose 6-phosphate. ATP + D-Fructose <=> ADP + D-Fructose 6-phosphate (R00760, EC 2.7.1.4). Catalysed by fructokinase: SA2981_1981.
  Sucrose <=> D-Fructose. Sucrose + H2O <=> D-Fructose + D-Glucose (R00801, EC 3.2.1.20, 3.2.1.26). Catalysed by alpha-glucosidase: malA (SA2981_1464); beta-fructofuranosidase: scrB (SA2981_1982).
  (S)-3-Methyl-2-oxopentanoic acid + Enzyme N6-(lipoyl)lysine <=> [Dihydrolipoyllysine-residue (2-methylpropanoyl)transferase] S-(2-methylbutanoyl)dihydrolipoyllysine + CO2 (R04225, EC 1.2.4.4). Catalysed by 2-oxoisovalerate dehydrogenase E1 component subunit alpha: bfmBAA (SA2981_1476); 2-oxoisovalerate dehydrogenase E1 component subunit beta: bfmBAB (SA2981_1475).
  Enzyme N6-(dihydrolipoyl)lysine + NAD+ <=> Enzyme N6-(lipoyl)lysine + NADH + H+ (R07618, EC 1.8.1.4). Catalysed by dihydrolipoyl dehydrogenase: pdhD, SA2981_1477.
  Sinigrin-6-phosphate + H2O <=> Allyl isothiocyanate + Sulfate + D-Glucose 6-phosphate (R13792, EC 3.2.1.86). Catalysed by 6-phospho-beta-glucosidase: bglA (SA2981_0266).

Other genes on the map
  SA2981_1871: Nitric oxide synthase oxygenase [K00491; EC 1.14.14.47]
  plsX (SA2981_1187): Phosphate:acyl-ACP acyltransferase PlsX [K03621; EC 2.3.1.274]
  SA2981_0865: Mannosyl-glycoprotein endo-beta-N-acetylglucosaminidase; Autolysin [K23989; EC 3.2.1.96]

Modules complete in this genome
  Valine/isoleucine biosynthesis, pyruvate => valine / 2-oxobutanoate => isoleucine (M00019)
  Cysteine biosynthesis, serine => cysteine (M00021)
  Shikimate pathway, phosphoenolpyruvate + erythrose-4P => chorismate (M00022)
  Tryptophan biosynthesis, chorismate => tryptophan (M00023)
  Riboflavin biosynthesis, plants and bacteria, GTP => riboflavin/FMN/FAD (M00125)
  C10-C20 isoprenoid biosynthesis, bacteria (M00364)
  Menaquinone biosynthesis, chorismate (+ polyprenyl-PP) => menaquinol (M00116)
  Pantothenate biosynthesis, valine/L-aspartate => pantothenate (M00119)
  Threonine biosynthesis, aspartate => homoserine => threonine (M00018)
  Leucine biosynthesis, 2-oxoisovalerate => 2-oxoisocaproate (M00432)
  Staphyloferrin B biosynthesis, L-serine => staphyloferrin B (M00875)
  Staphyloferrin A biosynthesis, L-ornithine => staphyloferrin A (M00876)
  Staphyloxanthin biosynthesis, bacteria, farnesyl-PP => staphyloxanthin (M01038)

Related pathways
  Glycolysis / Gluconeogenesis; Citrate cycle (TCA cycle); Pentose phosphate pathway; Ascorbate and aldarate metabolism; Ubiquinone and other terpenoid-quinone biosynthesis; Arginine biosynthesis; Purine metabolism; Alanine, aspartate and glutamate metabolism; Glycine, serine and threonine metabolism; Monobactam biosynthesis; Cysteine and methionine metabolism; Valine, leucine and isoleucine degradation; Valine, leucine and isoleucine biosynthesis; Lysine biosynthesis; Histidine metabolism; Tryptophan metabolism; Phenylalanine, tyrosine and tryptophan biosynthesis; Novobiocin biosynthesis; Cyanoamino acid metabolism; Starch and sucrose metabolism; Streptomycin biosynthesis; Glycerophospholipid metabolism; alpha-Linolenic acid metabolism; Glyoxylate and dicarboxylate metabolism; Butanoate metabolism; Riboflavin metabolism; Pantothenate and CoA biosynthesis; Porphyrin metabolism; Terpenoid backbone biosynthesis; Carotenoid biosynthesis; Biosynthesis of various other secondary metabolites; Biosynthesis of various antibiotics; Biosynthesis of various plant secondary metabolites
